De Novo Triacylglycerol Biosynthesis TG(15:0/22:5(7Z,10Z,13Z,16Z,19Z)/18:0) (SMP0017564, PW018439)

Organism: Homo sapiens
Category: Metabolic

Description
A triglyceride (TG, triacylglycerol, TAG, or triacylglyceride) is an ester derived from glycerol and three fatty acids. Triglycerides are the main constituents of body fat in humans and other animals, as well as vegetable fat. They are also present in the blood to enable the bidirectional transference of adipose fat and blood glucose from the liver, and are a major component of human skin oils. (Wikipedia) De novo biosynthesis of triglycerides is also known as the phosphatidic acid pathway, and it is mainly associated with the liver and adipose tissue. All membrane-localized enzymes are coloured dark green in the image. First, dihydroxyacetone phosphate (or glycerone phosphate) from glycolysis is used by the cytosolic enzyme glycerol-3-phosphate dehydrogenase [NAD(+)] to synthesize sn-glycerol 3-phosphate. Second, the mitochondrial outer membrane enzyme glycerol-3-phosphate acyltransferase esterifies an acyl-group to the sn-1 position of sn-glycerol 3-phosphate to form 1-acyl-sn-glycerol 3-phosphate (lysophosphatidic acid or LPA). The next three steps are localized to the endoplasmic reticulum membrane. The enzyme 1-acyl-sn-glycerol-3-phosphate acyltransferase converts LPA into phosphatidic acid (1,2-diacyl-sn-glycerol 3-phosphate) by esterifying an acyl-group to the sn-2 position of the glycerol backbone. Next, magnesium-dependent phosphatidate phosphatase catalyzes the conversion of phosphatidic acid into diacylglycerol. Last, the enzyme diacylglycerol O-acyltransferase synthesizes triacylglycerol from diacylglycerol and a fatty acyl-CoA.

Reactions
1. NADH + Dihydroxyacetone phosphate + Hydrogen Ion => NAD + Glycerol 3-phosphate; enzyme: Glycerol-3-phosphate dehydrogenase [NAD(+)], cytoplasmic (GPD1)
2. Pentadecanoyl-CoA + Glycerol 3-phosphate => Coenzyme A + LPA(15:0/0:0); enzyme: Glycerol-3-phosphate acyltransferase 1, mitochondrial (GPAM)
3. Clupanodonoyl-CoA + LPA(15:0/0:0) => Coenzyme A + PA(15:0/22:5(7Z,10Z,13Z,16Z,19Z)); enzyme: 1-acyl-sn-glycerol-3-phosphate acyltransferase alpha (AGPAT1)
4. Water + PA(15:0/22:5(7Z,10Z,13Z,16Z,19Z)) => DG(15:0/22:5(7Z,10Z,13Z,16Z,19Z)/0:0) + Phosphate; enzyme: Phosphatidate phosphatase LPIN1 (LPIN1)
5. DG(15:0/22:5(7Z,10Z,13Z,16Z,19Z)/0:0) + Stearoyl-CoA => Coenzyme A + TG(15:0/22:5(7Z,10Z,13Z,16Z,19Z)/18:0); enzyme: Diacylglycerol O-acyltransferase 1 (DGAT1)

Linked pathways
Glycolysis via Dihydroxyacetone phosphate

Proteins
Glycerol-3-phosphate acyltransferase 1, mitochondrial (GPAM, Q9HCL2); Glycerol-3-phosphate dehydrogenase [NAD(+)], cytoplasmic (GPD1, P21695); 1-acyl-sn-glycerol-3-phosphate acyltransferase alpha (AGPAT1, Q99943); Diacylglycerol O-acyltransferase 1 (DGAT1, O75907); Phosphatidate phosphatase LPIN1 (LPIN1, Q14693)

Metabolites
Clupanodonoyl-CoA; Coenzyme A; DG(15:0/22:5(7Z,10Z,13Z,16Z,19Z)/0:0); Dihydroxyacetone phosphate; Glycerol 3-phosphate; Hydrogen Ion; LPA(15:0/0:0); NAD; NADH; PA(15:0/22:5(7Z,10Z,13Z,16Z,19Z)); Pentadecanoyl-CoA; Phosphate; Stearoyl-CoA; TG(15:0/22:5(7Z,10Z,13Z,16Z,19Z)/18:0); Water

References
PMID 18238778, PMID 21873652, PMID 16214399, PMID 8944226, PMID 24549054, PMID 7772607, PMID 14702039, PMID 17974005